A KEGG organism pathway
Organism: Flavobacterium sp. SLB02 (Prokaryotes > Bacteria > Bacteroidota > Flavobacterium)
Derived from the reference map by orthology, which does not show that the pathway is active here.
Only part of this genome's gene assignments is listed here.

[Reactions]
* L-Tyrosine <=> 3-(4-Hydroxyphenyl)pyruvate. L-Tyrosine + 2-Oxoglutarate <=> 3-(4-Hydroxyphenyl)pyruvate + L-Glutamate (R00734, EC 2.6.1.9). Catalysed by histidinol-phosphate aminotransferase: hisC (GIY83_08335).

This pathway is Novobiocin biosynthesis - Flavobacterium sp. SLB02.
KEGG pathway flz00401
Class: Metabolism > Biosynthesis of other secondary metabolites
